Fluorobenzoate degradation - Mesorhizobium sp. AR10
KEGG pathway mesu00364
Organism: Mesorhizobium sp. AR10 (Prokaryotes > Bacteria > Alphaproteobacteria > Mesorhizobium)
Projected from a reference pathway through KEGG orthologs, so not all of it need apply to this organism.
Only part of this genome's gene assignments is listed here.
Class: Metabolism > Xenobiotics biodegradation and metabolism

[Reactions]
* 2-Bromomaleylacetate => 2-Maleylacetate. 2-Bromomaleylacetate + NADH + H+ <=> 2-Maleylacetate + NAD+ + Bromide (R07781, EC 1.3.1.32). Catalysed by maleylacetate reductase: LHFGNBLO_002373.
* Bromoxynil => 3,5-Dibromo-4-hydroxybenzamide. Bromoxynil + H2O <=> 3,5-Dibromo-4-hydroxybenzamide (R07780, EC 4.2.1.84). Catalysed by nitrile hydratase subunit alpha: nthA (LHFGNBLO_003229), nthA (LHFGNBLO_003727); nitrile hydratase subunit beta: nthB (LHFGNBLO_003230).
* 5-Fluoromuconolactone => 2-Maleylacetate. 5-Fluoromuconolactone + H2O <=> 2-Maleylacetate + Hydrofluoric acid (R08120, EC 3.1.1.45). Catalysed by carboxymethylenebutenolidase: LHFGNBLO_003181.
* 4-Fluoromuconolactone => 2-Maleylacetate. 4-Fluoromuconolactone + H2O <=> 2-Maleylacetate + Hydrofluoric acid (R08121, EC 3.1.1.45). Catalysed by carboxymethylenebutenolidase: LHFGNBLO_003181.
